Cardiolipin Biosynthesis CL(22:6(4Z,7Z,10Z,13Z,16Z,19Z)/22:5(7Z,10Z,13Z,16Z,19Z)/22:5(4Z,7Z,10Z,13Z,16Z)/22:5(7Z,10Z,13Z,16Z,19Z)) (SMP0255693)

Organism: Homo sapiens
Category: Metabolite Pathway / Metabolic

Summary
Cardiolipin (CL) is an important component of the inner mitochondrial membrane where it constitutes about 20% of the total lipid composition. It is essential for the optimal function of numerous enzymes that are involved in mitochondrial energy metabolism (Wikipedia). Cardiolipin biosynthesis occurs mainly in the mitochondria, but there also exists an alternative synthesis route for CDP-diacylglycerol that takes place in the endoplasmic reticulum. This second route may supplement this pathway. All membrane-localized enzymes are coloured dark green in the image. First, dihydroxyacetone phosphate (or glycerone phosphate) from glycolysis is used by the cytosolic enzyme glycerol-3-phosphate dehydrogenase [NAD(+)] to synthesize sn-glycerol 3-phosphate. Second, the mitochondrial outer membrane enzyme glycerol-3-phosphate acyltransferase esterifies an acyl-group to the sn-1 position of sn-glycerol 3-phosphate to form 1-acyl-sn-glycerol 3-phosphate (lysophosphatidic acid or LPA). Third, the enzyme 1-acyl-sn-glycerol-3-phosphate acyltransferase converts LPA into phosphatidic acid (PA or 1,2-diacyl-sn-glycerol 3-phosphate) by esterifying an acyl-group to the sn-2 position of the glycerol backbone. PA is then transferred to the inner mitochondrial membrane to continue cardiolipin synthesis. Fourth, magnesium-dependent phosphatidate cytidylyltransferase catalyzes the conversion of PA into CDP-diacylglycerol. Fifth, CDP-diacylglycerol--glycerol-3-phosphate 3-phosphatidyltransferase synthesizes phosphatidylglycerophosphate (PGP). Sixth, phosphatidylglycerophosphatase and protein-tyrosine phosphatase dephosphorylates PGP to form phosphatidylglycerol (PG). Last, cardiolipin synthase catalyzes the synthesis of cardiolipin by transferring a phosphatidyl group from a second CDP-diacylglycerol to PG. It requires a divalent metal cation cofactor.

References
PMID 16678169, PMID 21173190, PMID 22409430, PMID 16460752, PMID 24549054, PMID 7772607, PMID 14702039, PMID 17974005